One subsystem of KBase model GCF_000819445.1, a genome-scale metabolic model of Corynebacterium humireducens NBRC 106098 = DSM 45392: 8 reactions and 10 genes.
The model file names no subsystems; reactions are grouped by the subsystem or pathway that their identifiers have in BiGG, VMH, KEGG or MetaCyc, so a group may be only a fragment of its pathway.

reaction | equation | compartment | EC | gene rule | PMID
(S)-Lactate:ferricytochrome-c 2-oxidoreductase | 2 Cytochrome c3+ + L-Lactate <=> Pyruvate + 2 H+ + 2 Cytochrome c2+ | cytosol | 1.1.2.3 | B842_RS12405 | -
Acetyl-CoA:formate C-acetyltransferase | Acetyl-CoA + Formate <=> CoA + Pyruvate | cytosol | 2.3.1.54 | (B842_RS07075 and B842_RS07070) or B842_RS07080 | -
Acetyl phosphate phosphohydrolase | H2O + Acetylphosphate => Phosphate + Acetate + H+ | cytosol | 3.6.1.7 | B842_RS08540 | -
(R)-S-Lactoylglutathione hydrolase | H2O + (R)-S-Lactoylglutathione => GSH + H+ + D-Lactate | cytosol | 3.1.2.6 | B842_RS07450 | -
acetyl-CoA:glyoxylate C-acetyltransferase (thioester-hydrolysing, carboxymethyl-forming) | H2O + Acetyl-CoA + Glyoxalate => CoA + H+ + L-Malate | cytosol | 2.3.3.9, 4.1.3.2 | B842_RS04170 | -
(S)-Malate:(acceptor) oxidoreductase | FAD + H+ + L-Malate <=> Oxaloacetate + FADH2 | cytosol | 1.1.5.4 | B842_RS08250 | -
phosphate:oxaloacetate carboxy-lyase (adding phosphate;phosphoenolpyruvate-forming) | Phosphate + Oxaloacetate + H+ <=> H2O + CO2 + Phosphoenolpyruvate | cytosol | 4.1.1.31 | B842_RS07130 | -
(S)-Malate:NADP+ oxidoreductase(oxaloacetate-decarboxylating) | NADP + L-Malate => NADPH + CO2 + Pyruvate | cytosol | 1.1.1.40 | B842_RS03245 | -

Genes: B842_RS08250, B842_RS07130, B842_RS12405, B842_RS08540, B842_RS03245, B842_RS07450, B842_RS07075, B842_RS07070, B842_RS07080, B842_RS04170

Subsystem: Pyruvate metabolism